Clostridium_39 (cgj-tang/MAMBO_MCMC_run): Citrate cycle (TCA cycle)
Organism: Clostridium ljungdahlii
5 reactions and 6 genes.
The model file names no subsystems; reactions are grouped by the subsystem or pathway that their identifiers have in BiGG, VMH, KEGG or MetaCyc, so a group may be only a fragment of its pathway.

reaction | equation | compartment | EC | gene rule | PMID
rxn00505_c0: Isocitrate:NAD+ oxidoreductase (decarboxylating) | NAD + Isocitrate => NADH + CO2 + 2-Oxoglutarate | cytosol_0 | 1.1.1.286, 1.1.1.41 | fig|1538.8.peg.629 | -
rxn00799_c0: S malate hydro lyase fumarate forming | L-Malate <=> H2O + Fumarate | cytosol_0 | 4.2.1.2 | (fig|1538.8.peg.4118) or (fig|1538.8.peg.4117) | -
rxn01388_c0: isocitrate hydro lyase cis aconitate forming | Isocitrate <=> H2O + cis-Aconitate | cytosol_0 | 4.2.1.3 | unknown gene and ((fig|1538.8.peg.3082) or (fig|1538.8.peg.628)) | -
rxn00974_c0: citrate hydro lyase cis aconitate forming | Citrate <=> H2O + cis-Aconitate | cytosol_0 | 4.2.1.3, 4.2.1.4 | ((fig|1538.8.peg.628) or (fig|1538.8.peg.3082)) and unknown gene | -
rxn00256_c0: acetyl CoA oxaloacetate C acetyltransferase thioester hydrolysing | H2O + Acetyl-CoA + Oxaloacetate => CoA + H+ + Citrate | cytosol_0 | 2.3.3.1, 2.3.3.16, 2.3.3.3 | fig|1538.8.peg.872 | -